AGORA2 Bacillus cereus BDRD ST26: Bile acid synthesis
Organism: Bacillus cereus BDRD ST26
3 reactions and 11 genes.

1. Propanoyl Coenzyme A C-Acyltransferase cytosolic (HMR_1710c)
   3a,7a-Dihydroxy-5b-24-oxocholestanoyl-CoA + Coenzyme A -> chenodeoxycholoyl coenzyme a + Propanoyl-CoA  (cytosol)
   Genes: WP_001084170.1

2. Palmitoyl Coenzyme A Hydrolase (RE1834C)
   choloyl-CoA(4-) + Water -> Cholate + Coenzyme A + proton  (cytosol)
   Genes: WP_000134902.1 or BCERE0013_RS11045

3. Alcohol Dehydrogenase Bile Acid Biosynthesis (r0739)
   Nicotinamide adenine dinucleotide + 5beta-cholestane-3alpha,7alpha,26-triol <-> proton + Nicotinamide adenine dinucleotide - reduced + 3alpha,7alpha-dihydroxy-5beta-cholestan-26-al  (cytosol)
   Genes: WP_000644320.1 or BCERE0013_RS12335 or BCERE0013_RS20925 or WP_000437340.1 or WP_001158497.1 or BCERE0013_RS14405 or WP_000546064.1 or BCERE0013_RS10550